Murein Recycling in an organism or community that the file does not name
Subsystem of bin35.mdl (vicru93/Community-scale-metabolic-modelling-in-AD), a genome-scale metabolic model of an organism or community that the file does not name. It holds 7 reactions and 16 genes.
The model file names no subsystems; reactions are grouped by the subsystem or pathway that their identifiers have in BiGG, VMH, KEGG or MetaCyc, so a group may be only a fragment of its pathway.

1. murein D,D-endopeptidase (murein4px4p) (periplasm)
   H2O + two disacharide linked murein units, tetrapeptide corsslinked tetrapeptide (A2pm->D-ala) (middle of chain) <=> two linked disacharide tetrapeptide murein units (uncrosslinked, middle of chain)  (cytosol)
   Genes: bin35.fa_assembly.RAST.CDS.304_mRNA and bin35.fa_assembly.RAST.CDS.1940 and bin35.fa_assembly.RAST.CDS.2031_mRNA and bin35.fa_assembly.RAST.CDS.2031 and bin35.fa_assembly.RAST.CDS.1940_mRNA and bin35.fa_assembly.RAST.CDS.299_mRNA and bin35.fa_assembly.RAST.CDS.304 and bin35.fa_assembly.RAST.CDS.299 and bin35.fa_assembly.RAST.CDS.880_mRNA and bin35.fa_assembly.RAST.CDS.880

2. N-Acetyl-D-glucosamine(anhydrous)N-Acetylmuramyl-tetrapeptide beta -1,4-N-acetylglucosaminidase
   H2O + N-Acetyl-D-glucosamine(anhydrous)N-Acetylmuramyl-tetrapeptide <=> N-Acetyl-D-glucosamine + 1,6-anhydrous-N-Acetylmuramyl-tetrapeptide  (cytosol)
   Genes: bin35.fa_assembly.RAST.CDS.1921_mRNA and bin35.fa_assembly.RAST.CDS.1921

3. anhydrous-N-Acetylmuramyl-tetrapeptide amidase
   H2O + 1,6-anhydrous-N-Acetylmuramyl-tetrapeptide <=> L-alanine-D-glutamate-meso-2,6-diaminoheptanedioate-D-alanine + 1,6-anhydrous-N-Acetylmuramate  (cytosol)
   Genes: bin35.fa_assembly.RAST.CDS.900 and bin35.fa_assembly.RAST.CDS.1990_mRNA and bin35.fa_assembly.RAST.CDS.1990 and bin35.fa_assembly.RAST.CDS.900_mRNA

4. N-Acetyl-D-glucosamine(anhydrous)N-Acetylmuramyl-tetrapeptide amidase
   H2O + N-Acetyl-D-glucosamine(anhydrous)N-Acetylmuramyl-tetrapeptide <=> L-alanine-D-glutamate-meso-2,6-diaminoheptanedioate-D-alanine + N-Acetyl-D-glucosamine(anhydrous)N-Acetylmuramic acid  (cytosol)
   Genes: bin35.fa_assembly.RAST.CDS.900 and bin35.fa_assembly.RAST.CDS.1990_mRNA and bin35.fa_assembly.RAST.CDS.1990 and bin35.fa_assembly.RAST.CDS.900_mRNA

5. N-Acetyl-D-glucosamine(anhydrous)N-Acetylmuramyl-tripeptide amidase
   H2O + N-Acetyl-D-glucosamine(anhydrous)N-Acetylmuramyl-tripeptide <=> L-alanine-D-glutamate-meso-2,6-diaminoheptanedioate + N-Acetyl-D-glucosamine(anhydrous)N-Acetylmuramic acid  (cytosol)
   Genes: bin35.fa_assembly.RAST.CDS.900 and bin35.fa_assembly.RAST.CDS.1990_mRNA and bin35.fa_assembly.RAST.CDS.1990 and bin35.fa_assembly.RAST.CDS.900_mRNA

6. anhydrous-N-Acetylmuramyl-tripeptide amidase
   H2O + 1,6-anhydrous-N-Acetylmuramyl-tripeptide <=> L-alanine-D-glutamate-meso-2,6-diaminoheptanedioate + 1,6-anhydrous-N-Acetylmuramate  (cytosol)
   Genes: bin35.fa_assembly.RAST.CDS.900 and bin35.fa_assembly.RAST.CDS.1990_mRNA and bin35.fa_assembly.RAST.CDS.1990 and bin35.fa_assembly.RAST.CDS.900_mRNA

7. murein D,D-endopeptidase (murein4px4px4p) (periplasm)
   H2O + three disacharide linked murein units (tetrapeptide crosslinked tetrapeptide (A2pm->D-ala) & tetrapeptide corsslinked tetrapeptide (A2pm->D-ala)) (middle of chain) <=> three disacharide linked murein units (tetrapeptide crosslinked tetrapeptide (A2pm->D-ala), one uncrosslinked tetrapaptide) (middle of chain)  (cytosol)
   Genes: bin35.fa_assembly.RAST.CDS.304_mRNA and bin35.fa_assembly.RAST.CDS.1940 and bin35.fa_assembly.RAST.CDS.2031_mRNA and bin35.fa_assembly.RAST.CDS.2031 and bin35.fa_assembly.RAST.CDS.1940_mRNA and bin35.fa_assembly.RAST.CDS.299_mRNA and bin35.fa_assembly.RAST.CDS.304 and bin35.fa_assembly.RAST.CDS.299 and bin35.fa_assembly.RAST.CDS.880_mRNA and bin35.fa_assembly.RAST.CDS.880